poly(ribitol phosphate) wall teichoic acid biosynthesis I (B. subtilis) in an organism or community that the file does not name
Subsystem of filtered-Reactions.tbl (DriesClose/Validation-PaRMMoSaHN), a genome-scale metabolic model of an organism or community that the file does not name. It holds 4 reactions and 2 genes.

reaction | equation | compartment | EC | gene rule | PMID
rxn00292_c0: UDP-N-acetyl-D-glucosamine 2-epimerase | H2O + UDP-N-acetylglucosamine → UDP + N-Acetyl-D-mannosamine | cytosol | 5.1.3.14 | MAHDIM_07225 | -
rxn00297_c0: UDP-N-acetyl-D-glucosamine 2-epimerase | UDP-N-acetylglucosamine ⇌ UDP-N-acetyl-D-mannosamine | cytosol | 5.1.3.14 | MAHDIM_07225 | -
rxn01953_c0: N-acetyl-D-mannosamine N-acetylmannosaminohydrolase | H2O + UDP-N-acetyl-D-mannosamine → UDP + N-Acetyl-D-mannosamine | cytosol | 5.1.3.14 | MAHDIM_07225 | -
rxn08040_c0: UDP-N-acetyl-D-glucosamine:undecaprenyl-phosphate N-acetyl-D-glucosamine phosphotransferase | UDP-N-acetylglucosamine + Undecaprenylphosphate ⇌ UMP + Undecaprenyl diphospho N-acetyl-glucosamine | cytosol | 2.7.8.33 | MAHDIM_10180 | -

Genes: MAHDIM_07225, MAHDIM_10180